One subsystem of KBase model GCF_000500935.1, a genome-scale metabolic model of Spiroplasma apis B31: 4 reactions and 4 genes.
The model file names no subsystems; reactions are grouped by the subsystem or pathway that their identifiers have in BiGG, VMH, KEGG or MetaCyc, so a group may be only a fragment of its pathway.

1. propanoyl-CoA:formate C-propanoyltransferase, EC 2.3.1.-, 2.3.1.54
   CoA + 2-Oxobutyrate <=> Formate + Propionyl-CoA  (cytosol)
   Genes: SAPIS_RS00465 and SAPIS_RS00470

2. propanoyl-CoA:phosphate propanoyltransferase, EC 2.3.1.-, 2.3.1.222, 2.3.1.8
   Phosphate + Propionyl-CoA <=> CoA + Propionyl phosphate  (cytosol)
   Genes: SAPIS_RS04560

3. ATP:propanoate phosphotransferase, EC 2.7.2.1, 2.7.2.15
   ATP + Propionate <=> ADP + Propionyl phosphate  (cytosol)
   Genes: SAPIS_RS04555

4. 1-aminocyclopropane-1-carboxylate aminohydrolase (isomerizing), EC 3.5.99.7, 4.1.99.4-
   NH3 + 2-Oxobutyrate => H2O + 1-Aminocyclopropane-1-carboxylate  (cytosol)

Genes: SAPIS_RS00465, SAPIS_RS00470, SAPIS_RS04560, SAPIS_RS04555

Subsystem: Propanoate metabolism